One subsystem of 1217648.3 (emmamglass/ProbioticsAndWomensHealth), a genome-scale metabolic model of Acinetobacter beijerinckii CIP 110307: 7 reactions and 10 genes.
The model file names no subsystems; reactions are grouped by the subsystem or pathway that their identifiers have in BiGG, VMH, KEGG or MetaCyc, so a group may be only a fragment of its pathway.
Gene identifiers with a prefix, such as lsd:EMK97_02240, appear to be sequence matches in KEGG and can belong to other species.

1. S-Adenosyl-L-Methionine:Malonyl-Coa O-Methyltransferase, EC 2.1.1.197
   S-Adenosyl-L-methionine + Malonyl-CoA <-> Malonyl-CoA methyl ester + S-Adenosyl-homocysteine  (cytosol)
   Genes: lsd:EMK97_02240 or ahl:AHTJS_12275 or kko:Kkor_2130

2. Biotin:CoA ligase (AMP-forming), EC 6.2.1.11, 6.3.4.10, 6.3.4.11
   BIOT + ATP -> Biotinyl-5-AMP + PPi  (cytosol)
   Genes: ads:FPL17_10370

3. Biotinyl-5'-AMP:apo-[carboxylase] ligase (AMP-forming), EC 6.3.4.10, 6.3.4.11, 6.3.4.15
   Apo-[carboxylase] + Biotinyl-5-AMP <-> Holo-[carboxylase] + AMP + 2 H+  (cytosol)
   Genes: ads:FPL17_10370

4. Pimelyl-[Acyl-Carrier Protein] Methyl Ester Hydrolase, EC 3.1.1.85
   O-[S-(6-methoxycarbonylhexanoyl)pantetheine-4'-phosphoryl]-L-serine(1-) residue + H2O <-> 7-Hydroxy-7-oxoheptanoyl-[acyl-carrier protein] + Methanol  (cytosol)
   Genes: ahl:AHTJS_12290 or afri:E3E15_04055

5. 6-Carboxyhexanoyl-Coa:L-Alanine C-Carboxyhexanoyltransferase (Decarboxylating), EC 2.3.1.47
   Pimeloyl-CoA + L-Alanine + H+ <-> 8-Amino-7-oxononanoate + CoA + CO2  (cytosol)
   Genes: ajn:BVL33_05615

6. 7,8-diaminonanoate transaminase, EC 2.6.1.62
   8-Amino-7-oxononanoate + S-Adenosyl-L-methionine <-> 7-8-Diaminononanoate + S-Adenosyl-4-methylthio-2-oxobutanoate  (cytosol)
   Genes: ahl:AHTJS_12285

7. 7,8-Diaminononanoate:carbon-dioxide cyclo-ligase, EC 6.3.3.3
   ATP + CO2 + 7-8-Diaminononanoate -> Dethiobiotin + ADP + Phosphate + 3 H+  (cytosol)
   Genes: sgl:SG1466 or ahl:AHTJS_12270

Subsystem: Biotin metabolism